Pentose and glucuronate interconversions in Frondihabitans sp. Leaf304
Subsystem of Frondihabitans sp. Leaf304 (dtriadis/ModelSEEDpy), a genome-scale metabolic model of Frondihabitans sp. Leaf304. It holds 10 reactions and 11 genes.
The model file names no subsystems; reactions are grouped by the subsystem or pathway that their identifiers have in BiGG, VMH, KEGG or MetaCyc, so a group may be only a fragment of its pathway.

- ATP + D-Ribulose -> ADP + H+ + D-Ribulose5-phosphate in the cytosol. ATP:D-ribulose 5-phosphotransferase (EC 2.7.1.16, 2.7.1.47), encoded by ASF54_RS06170.
- Xylose <-> D-Lyxulose in the cytosol. D-xylose aldose-ketose-isomerase (EC 5.3.1.5), encoded by ASF54_RS07410.
- ATP + D-Lyxulose -> ADP + H+ + D-Xylulose5-phosphate in the cytosol. ATP:D-xylulose 5-phosphotransferase (EC 2.7.1.17), encoded by ASF54_RS07415.
- L-ribulose-5-phosphate <-> D-Xylulose5-phosphate in the cytosol. L-ribulose-5-phosphate 4-epimerase (EC 5.1.3.4), encoded by ASF54_RS06165.
- UTP + Glucose-1-phosphate -> PPi + UDP-glucose in the cytosol. UTP:alpha-D-glucose-1-phosphate uridylyltransferase (EC 2.7.7.9), encoded by ASF54_RS12715.
- H2O + 2 NAD + UDP-glucose <-> 2 NADH + 3 H+ + UDPglucuronate in the cytosol. UDP-glucose:NAD+ 6-oxidoreductase (EC 1.1.1.22), encoded by ASF54_RS01935 or ASF54_RS04960.
- NADP + L-Lyxitol <-> NADPH + H+ + L-Arabinose in the cytosol. L-Arabitol:NADP+ 1-oxidoreductase (EC 1.1.1.21), encoded by ASF54_RS06350 or ASF54_RS12665.
- L-Arabinose <-> L-Ribulose in the cytosol. L-Arabinose aldose-ketose-isomerase (EC 5.3.1.4), encoded by ASF54_RS06160.
- ATP + L-Ribulose -> ADP + H+ + L-ribulose-5-phosphate in the cytosol. ATP:L-ribulose 5-phosphotransferase (EC 2.7.1.16), encoded by ASF54_RS06170.
- D-Mannonate -> H2O + 2-keto-3-deoxygluconate in the cytosol. D-mannonate hydro-lyase (EC 4.2.1.8), encoded by ASF54_RS13150.

Genes: ASF54_RS01935, ASF54_RS04960, ASF54_RS07415, ASF54_RS06165, ASF54_RS06170, ASF54_RS06160, ASF54_RS07410, ASF54_RS12715, ASF54_RS06350, ASF54_RS12665, ASF54_RS13150